One subsystem of AGORA2 Campylobacter jejuni subsp jejuni RB922, a genome-scale metabolic model of Campylobacter jejuni subsp jejuni RB922, version 2.01: 9 reactions and 13 genes.

1. D-Glutamate hydro-lyase (cyclizing)
   D-Glutamate <-> 5-Oxo-D-proline + H2O  (cytosol)
   Genes: CJMHH2_RS05695

2. glutamate racemase, EC 5.1.1.3
   D-Glutamate <-> L-glutamate  (cytosol)
   Genes: (CJMHH2_RS01620 or WP_002851499.1) or (WP_002851173.1 or CJMHH2_RS00090)

3. L-Alanine Transaminase, EC 2.6.1.2
   2-Oxoglutarate + L-alanine <-> L-glutamate + Pyruvate  (cytosol)

4. ATP:L-glutamate 1-phosphotransferase
   ATP + L-glutamate + H+ <-> ADP + L-Glutamyl 1-phosphate  (cytosol)
   Genes: CJMHH2_RS09375 or WP_002855324.1

5. Glutamine Synthetase, EC 6.3.1.2
   ATP + L-glutamate + Ammonium -> ADP + L-glutamine + H+ + phosphate  (cytosol)
   Genes: CJMHH2_RS08385

6. L-Glutamate:NADP+ oxidoreductase (transaminating), EC 1.4.1.13
   2 L-glutamate + NADP+ <-> 2-Oxoglutarate + L-glutamine + H+ + NADPH  (cytosol)
   Genes: CJMHH2_RS00550 and CJMHH2_RS00560

7. Glutamate Decarboxylase, EC 4.1.1.15
   L-glutamate + H+ -> 4-Aminobutanoate + CO2  (cytosol)
   Genes: CJMHH2_RS02235 or WP_010891885.1

8. 1-pyrroline-5-carboxylate dehydrogenase, EC 1.5.1.12
   1-Pyrroline-5-carboxylate + 2 H2O + NAD+ -> L-glutamate + H+ + NADH  (cytosol)
   Genes: CJMHH2_RS04795

9. 1-pyrroline-5-carboxylate dehydrogenase, EC 1.5.1.12
   L-Glutamate 5-semialdehyde + H2O + NAD+ -> L-glutamate + 2 H+ + NADH  (cytosol)
   Genes: CJMHH2_RS04795

Subsystem: Glutamate metabolism